One subsystem of AGORA2 Enterococcus faecium E1620, a genome-scale metabolic model of Enterococcus faecium E1620, version 2.01: 7 reactions and 6 genes.

1. 4-hydroxy-tetrahydrodipicolinate synthase
   L-Aspartate 4-semialdehyde + Pyruvate ⇌ 4-hydroxy-tetrahydrodipicolinate + H2O + H+  (cytosol)
   Genes: 1138904.3.641.peg

2. 4-hydroxy-tetrahydrodipicolinate reductase
   4-hydroxy-tetrahydrodipicolinate + H+ + NADH ⇌ H2O + NAD+ + 2,3,4,5-Tetrahydrodipicolinate  (cytosol)
   Genes: 1138904.3.640.peg

3. L,L-diaminopimelate aminotransferase (irreversible)
   L-glutamate + H2O + H+ + 2,3,4,5-Tetrahydrodipicolinate → LL-2,6-Diaminoheptanedioate + 2-Oxoglutarate  (cytosol)
   Genes: 1138904.3.639.peg

4. diaminopimelate epimerase, EC 5.1.1.7
   LL-2,6-Diaminoheptanedioate ⇌ meso-2,6-Diaminoheptanedioate  (cytosol)
   Genes: OIK_RS08545

5. Acetyl-L,L-diaminopimelate aminotransferase, EC 2.6.1.-
   2-Oxoglutarate + N6-Acetyl-LL-2,6-diaminoheptanedioate ⇌ N Acetyl L 2 amino 6 oxopimelate + L-glutamate  (cytosol)
   Genes: 1138904.3.636.peg

6. N-acetyl-L,L-diaminopimelate deacetylase irreversible
   H2O + N6-Acetyl-LL-2,6-diaminoheptanedioate → LL-2,6-Diaminoheptanedioate + Acetate  (cytosol)
   Genes: 1138904.3.642_17.peg

7. lysine decarboxylase, EC 4.1.1.18
   H+ + L-lysine → 1,5-Diaminopentane + CO2  (cytosol)

Genes: 1138904.3.639.peg, 1138904.3.640.peg, 1138904.3.641.peg, 1138904.3.636.peg, 1138904.3.642_17.peg, OIK_RS08545

Subsystem: Lysine metabolism